Transport [c, er] in Saccharomyces cerevisiae S288C
Subsystem of The Consensus Genome-Scale Metabolic Model of Yeast (laksherthanlife/model-frederick), a genome-scale metabolic model of Saccharomyces cerevisiae S288C. It holds 30 reactions and 6 genes.

- 1D-myo-inositol 1-phosphate [endoplasmic reticulum] <-> 1D-myo-inositol 1-phosphate [cytoplasm]. 1D-myo-inositol 1-phosphate transport, no gene assigned.
- ADP [cytoplasm] <-> ADP [endoplasmic reticulum]. ADP transport, no gene assigned.
- ATP [cytoplasm] <-> ATP [endoplasmic reticulum]. ATP transport, no gene assigned.
- CO2 [cytoplasm] <-> CO2 [endoplasmic reticulum]. CO2 transport, no gene assigned.
- CoA [cytoplasm] <-> CoA [endoplasmic reticulum]. coenzyme A transport, no gene assigned.
- dolichyl phosphate [cytoplasm] <-> dolichyl phosphate [endoplasmic reticulum]. dolichol phosphate transport, no gene assigned.
- ergosta-5,7,22,24(28)-tetraen-3beta-ol [cytoplasm] <-> ergosta-5,7,22,24(28)-tetraen-3beta-ol [endoplasmic reticulum]. ergosta-5,6,22,24,(28)-tetraen-3beta-ol transport, no gene assigned.
- ergosterol [endoplasmic reticulum] <-> ergosterol [cytoplasm]. ergosterol transport, no gene assigned.
- H+ [cytoplasm] <-> H+ [endoplasmic reticulum]. H+ diffusion, no gene assigned.
- hexacosanoyl-CoA [cytoplasm] <-> hexacosanoyl-CoA [endoplasmic reticulum]. hexacosanoyl-CoA transport, no gene assigned.
- L-serine [cytoplasm] <-> L-serine [endoplasmic reticulum]. L-serine transport, encoded by GAP1.
- mannan [cytoplasm] <-> mannan [endoplasmic reticulum]. mannan transport, no gene assigned.
- NADP(+) [cytoplasm] <-> NADP(+) [endoplasmic reticulum]. NADP(+) transport, no gene assigned.
- NADPH [cytoplasm] <-> NADPH [endoplasmic reticulum]. NADPH transport, no gene assigned.
- oxygen [cytoplasm] <-> oxygen [endoplasmic reticulum]. O2 transport, no gene assigned.
- palmitoyl-CoA [cytoplasm] <-> palmitoyl-CoA [endoplasmic reticulum]. palmitoyl-CoA transport, no gene assigned.
- squalene [cytoplasm] <-> squalene [endoplasmic reticulum]. squalene transport, no gene assigned.
- (S)-2,3-epoxysqualene [endoplasmic reticulum] <-> (S)-2,3-epoxysqualene [cytoplasm]. squalene-2,3-epoxide transport, no gene assigned.
- tetracosanoyl-CoA [cytoplasm] <-> tetracosanoyl-CoA [endoplasmic reticulum]. tetracosanoyl-CoA transport, no gene assigned.
- H2O [cytoplasm] <-> H2O [endoplasmic reticulum]. water diffusion, encoded by AQY2 or AQY1.
- long-chain base backbone [endoplasmic reticulum] -> long-chain base backbone [cytoplasm]. long-chain base transport, no gene assigned. pseudo-reaction part of the SLIMEr formalism (PR #112); units in mg/gDWh
- long-chain base phosphate backbone [endoplasmic reticulum] -> long-chain base phosphate backbone [cytoplasm]. long-chain base phosphate transport, no gene assigned. pseudo-reaction part of the SLIMEr formalism (PR #112); units in mg/gDWh
- ATP [cytoplasm] + H2O [cytoplasm] + Mn(2+) [cytoplasm] <-> ADP [cytoplasm] + H+ [cytoplasm] + phosphate [cytoplasm] + Mn(2+) [endoplasmic reticulum]. Manganese-transporting ATPase 1 (EC 3.6.3.-), encoded by SPF1. added after new annotation (PR #142)
- Zn(2+) [cytoplasm] <-> Zn(2+) [endoplasmic reticulum]. Zinc transporter YKE4, encoded by YKE4. added after new annotation (PR #142)
- sulphate [cytoplasm] <-> sulphate [endoplasmic reticulum]. Putative sulfate transporter YPR003C, encoded by YPR003C. added after new annotation (PR #142)
- acetate [cytoplasm] <-> acetate [endoplasmic reticulum]. acetate transport, no gene assigned. added after Gapfilling (PR #185); rhea:27814; unknown transporter
- H+ [cytoplasm] + O-phosphoethanolamine [cytoplasm] <-> H+ [endoplasmic reticulum] + O-phosphoethanolamine [endoplasmic reticulum]. O-phosphoethanolamine transport, no gene assigned. added after Gapfilling (PR #185); seed:rxn05716; unknown transporter
- UMP [cytoplasm] <-> UMP [endoplasmic reticulum]. UMP transport, no gene assigned. added after Gapfilling (PR #185); rhea:27926; unknown transporter
- glutathione [cytoplasm] <-> glutathione [endoplasmic reticulum]. glutathione transport, no gene assigned. added after Gapfilling (PR #185); seed:rxn08677; unknown transporter
- UDP-D-glucose [cytoplasm] <-> UDP-D-glucose [endoplasmic reticulum]. UDP-D-glucose transport, no gene assigned. added after Gapfilling (PR #185); seed:rxn09353; unknown transporter

Genes: GAP1, AQY2, AQY1, SPF1, YKE4, YPR003C